Pathway: Biosynthesis of secondary metabolites - Microbacterium sp. RG1
KEGG pathway mice01110
Organism: Microbacterium sp. RG1 (Prokaryotes > Bacteria > Actinomycetota > Microbacterium)
The steps and any description are KEGG's general ones. This genome's genes are matched to them by orthology.
Only part of this genome's gene assignments is listed here.
Class: Pathway map

[Valine/isoleucine biosynthesis, pyruvate => valine / 2-oxobutanoate => isoleucine (module M00019, complete in this genome)]
1) Pyruvate <=> (S)-2-Acetolactate. (S)-2-Acetolactate + CO2 <=> 2 Pyruvate (R00226, EC 2.2.1.6). Catalysed by acetolactate synthase I/III small subunit: ilvN (EHF32_05760).
2) (S)-2-Acetolactate <=> 3-Hydroxy-3-methyl-2-oxobutanoic acid (R05071, EC 1.1.1.86). Catalysed by ketol-acid reductoisomerase: ilvC (EHF32_05755).
3) 3-Hydroxy-3-methyl-2-oxobutanoic acid <=> (R)-2,3-Dihydroxy-3-methylbutanoate. (R)-2,3-Dihydroxy-3-methylbutanoate + NADP+ <=> 3-Hydroxy-3-methyl-2-oxobutanoic acid + NADPH + H+ (R04440, EC 1.1.1.86). Catalysed by ketol-acid reductoisomerase: ilvC.
Alternative to steps 2-3: (S)-2-Acetolactate => (R)-2,3-Dihydroxy-3-methylbutanoate. (R)-2,3-Dihydroxy-3-methylbutanoate + NADP+ <=> (S)-2-Acetolactate + NADPH + H+ (R04439, EC 1.1.1.86). Catalysed by ketol-acid reductoisomerase: ilvC.
4) (R)-2,3-Dihydroxy-3-methylbutanoate <=> 3-Methyl-2-oxobutanoic acid. (R)-2,3-Dihydroxy-3-methylbutanoate <=> 3-Methyl-2-oxobutanoic acid + H2O (R04441, EC 4.2.1.9). Catalysed by dihydroxy-acid dehydratase: ilvD (EHF32_05770).
5) 3-Methyl-2-oxobutanoic acid <=> L-Valine. Reaction R01214.
6) New starting compound: 2-Oxobutanoate <=> (S)-2-Aceto-2-hydroxybutanoate. Pyruvate + 2-Oxobutanoate <=> (S)-2-Aceto-2-hydroxybutanoate + CO2 (R08648, EC 2.2.1.6). Catalysed by acetolactate synthase I/III small subunit: ilvN.
7) (S)-2-Aceto-2-hydroxybutanoate <=> (R)-3-Hydroxy-3-methyl-2-oxopentanoate (R05069, EC 1.1.1.86). Catalysed by ketol-acid reductoisomerase: ilvC.
8) (R)-3-Hydroxy-3-methyl-2-oxopentanoate <=> (R)-2,3-Dihydroxy-3-methylpentanoate. (R)-2,3-Dihydroxy-3-methylpentanoate + NADP+ <=> (R)-3-Hydroxy-3-methyl-2-oxopentanoate + NADPH + H+ (R05068, EC 1.1.1.86). Catalysed by ketol-acid reductoisomerase: ilvC.
9) (R)-2,3-Dihydroxy-3-methylpentanoate <=> (S)-3-Methyl-2-oxopentanoic acid. (R)-2,3-Dihydroxy-3-methylpentanoate <=> (S)-3-Methyl-2-oxopentanoic acid + H2O (R05070, EC 4.2.1.9). Catalysed by dihydroxy-acid dehydratase: ilvD.
10) (S)-3-Methyl-2-oxopentanoic acid <=> L-Isoleucine. Reaction R02199.

[Histidine biosynthesis, PRPP => histidine (module M00026, complete in this genome)]
1) 5-Phospho-alpha-D-ribose 1-diphosphate <=> 1-(5-Phospho-D-ribosyl)-ATP. Reaction R01071.
2) 1-(5-Phospho-D-ribosyl)-ATP <=> Phosphoribosyl-AMP. 1-(5-Phospho-D-ribosyl)-ATP + H2O <=> Phosphoribosyl-AMP + Diphosphate (R04035, EC 3.6.1.31). Catalysed by phosphoribosyl-ATP pyrophosphohydrolase: EHF32_04345.
3) Phosphoribosyl-AMP <=> 5-(5-Phospho-D-ribosylaminoformimino)-1-(5-phosphoribosyl)-imidazole-4-carboxamide. Phosphoribosyl-AMP + H2O <=> 5-(5-Phospho-D-ribosylaminoformimino)-1-(5-phosphoribosyl)-imidazole-4-carboxamide (R04037, EC 3.5.4.19). Catalysed by phosphoribosyl-AMP cyclohydrolase: hisI (EHF32_04360).
4) 5-(5-Phospho-D-ribosylaminoformimino)-1-(5-phosphoribosyl)-imidazole-4-carboxamide <=> N-(5'-Phospho-D-1'-ribulosylformimino)-5-amino-1-(5''-phospho-D-ribosyl)-4-imidazolecarboxamide (R04640, EC 5.3.1.16). Catalysed by phosphoribosyl isomerase A: priA (EHF32_02140).
5) N-(5'-Phospho-D-1'-ribulosylformimino)-5-amino-1-(5''-phospho-D-ribosyl)-4-imidazolecarboxamide <=> D-erythro-1-(Imidazol-4-yl)glycerol 3-phosphate. N-(5'-Phospho-D-1'-ribulosylformimino)-5-amino-1-(5''-phospho-D-ribosyl)-4-imidazolecarboxamide + L-Glutamine <=> D-erythro-1-(Imidazol-4-yl)glycerol 3-phosphate + 1-(5'-Phosphoribosyl)-5-amino-4-imidazolecarboxamide + L-Glutamate (R04558, EC 4.3.2.10). Catalysed by imidazole glycerol-phosphate synthase subunit HisF: hisF (EHF32_04355); imidazole glycerol-phosphate synthase subunit HisH: hisH (EHF32_02135).
6) D-erythro-1-(Imidazol-4-yl)glycerol 3-phosphate <=> 3-(Imidazol-4-yl)-2-oxopropyl phosphate. D-erythro-1-(Imidazol-4-yl)glycerol 3-phosphate <=> 3-(Imidazol-4-yl)-2-oxopropyl phosphate + H2O (R03457, EC 4.2.1.19). Catalysed by imidazoleglycerol-phosphate dehydratase: hisB (EHF32_02130).
7) 3-(Imidazol-4-yl)-2-oxopropyl phosphate <=> L-Histidinol phosphate. Reaction R03243.
8) L-Histidinol phosphate <=> L-Histidinol. L-Histidinol phosphate + H2O <=> L-Histidinol + Orthophosphate (R03013, EC 3.1.3.15). Catalysed by histidinol-phosphatase: EHF32_05830.
9) L-Histidinol <=> L-Histidinal. L-Histidinol + NAD+ <=> L-Histidinal + NADH + H+ (R03012, EC 1.1.1.23). Catalysed by histidinol dehydrogenase: hisD (EHF32_02980).
10) L-Histidinal <=> L-Histidine. L-Histidinal + H2O + NAD+ <=> L-Histidine + NADH + H+ (R01163, EC 1.1.1.23). Catalysed by histidinol dehydrogenase: hisD.

[Ornithine-ammonia cycle (module M00978, complete in this genome)]
1) Ammonia <=> L-Glutamine. Reaction R00253.
2) L-Glutamine <=> Carbamoyl phosphate. 2 ATP + L-Glutamine + HCO3- + H2O <=> 2 ADP + Orthophosphate + L-Glutamate + Carbamoyl phosphate (R00575, EC 6.3.5.5). Catalysed by carbamoyl-phosphate synthase large subunit: EHF32_04300; carbamoyl-phosphate synthase small subunit: EHF32_04295.
3) Carbamoyl phosphate <=> L-Citrulline. Carbamoyl phosphate + L-Ornithine <=> Orthophosphate + L-Citrulline (R01398, EC 2.1.3.3). Catalysed by ornithine carbamoyltransferase: argF (EHF32_02260).
4) L-Citrulline <=> N-(L-Arginino)succinate. ATP + L-Citrulline + L-Aspartate <=> AMP + Diphosphate + N-(L-Arginino)succinate (R01954, EC 6.3.4.5). Catalysed by argininosuccinate synthase: argG (EHF32_12255).
5) N-(L-Arginino)succinate <=> L-Arginine. N-(L-Arginino)succinate <=> Fumarate + L-Arginine (R01086, EC 4.3.2.1). Catalysed by argininosuccinate lyase: argH (EHF32_02270).
6) L-Arginine <=> CO2 + Ammonia. Reaction R13308.

[Glyoxylate cycle (module M00012, complete in this genome)]
1) Acetyl-CoA + Oxaloacetate <=> Citrate. Citrate + CoA <=> Acetyl-CoA + H2O + Oxaloacetate (R00351, EC 2.3.3.1). Catalysed by citrate synthase: EHF32_06395.
2) Citrate <=> cis-Aconitate. Reaction R01325.
3) cis-Aconitate <=> Isocitrate. Reaction R01900.
4) Isocitrate <=> Glyoxylate. Isocitrate <=> Succinate + Glyoxylate (R00479, EC 4.1.3.1). Catalysed by isocitrate/methylisocitrate lyase: aceA (EHF32_08965).
5) Acetyl-CoA + Glyoxylate <=> (S)-Malate. (S)-Malate + CoA <=> Acetyl-CoA + H2O + Glyoxylate (R00472, EC 2.3.3.9). Catalysed by malate synthase: aceB (EHF32_08970).
6) (S)-Malate <=> Oxaloacetate. Reaction R00342.

[Cysteine biosynthesis, serine => cysteine (module M00021, complete in this genome)]
1) L-Serine <=> O-Acetyl-L-serine. L-Serine + Acetyl-CoA <=> O-Acetyl-L-serine + CoA (R00586, EC 2.3.1.30). Catalysed by serine O-acetyltransferase: cysE (EHF32_01410).
2) O-Acetyl-L-serine + Hydrogen sulfide <=> L-Cysteine. O-Acetyl-L-serine + Hydrogen sulfide <=> L-Cysteine + Acetate (R00897, EC 2.5.1.47). Catalysed by cysteine synthase: cysK (EHF32_01415).

[Leucine biosynthesis, 2-oxoisovalerate => 2-oxoisocaproate (module M00432, complete in this genome)]
1) 3-Methyl-2-oxobutanoic acid + Acetyl-CoA <=> alpha-Isopropylmalate. Reaction R01213.
2) alpha-Isopropylmalate <=> (2R,3S)-3-Isopropylmalate. alpha-Isopropylmalate <=> 2-Isopropylmaleate + H2O (R03968, EC 4.2.1.33). Catalysed by 3-isopropylmalate/(R)-2-methylmalate dehydratase large subunit: leuC (EHF32_05450); 3-isopropylmalate/(R)-2-methylmalate dehydratase small subunit: leuD (EHF32_05445). Then: (2R,3S)-3-Isopropylmalate <=> 2-Isopropylmaleate + H2O (R04001, EC 4.2.1.33). Catalysed by 3-isopropylmalate/(R)-2-methylmalate dehydratase large subunit: leuC; 3-isopropylmalate/(R)-2-methylmalate dehydratase small subunit: leuD.
3) (2R,3S)-3-Isopropylmalate => 4-Methyl-2-oxopentanoate. Reaction R04426 then R01652.

[dTDP-L-Rha biosynthesis, Glc-1P => dTDP-L-Rha (module M00793, complete in this genome)]
1) D-Glucose 1-phosphate <=> dTDP-glucose. dTTP + D-Glucose 1-phosphate <=> Diphosphate + dTDP-glucose (R02328, EC 2.7.7.24). Catalysed by glucose-1-phosphate thymidylyltransferase: rfbA (EHF32_00815).
2) dTDP-glucose <=> dTDP-4-oxo-6-deoxy-D-glucose. dTDP-glucose <=> dTDP-4-oxo-6-deoxy-D-glucose + H2O (R06513, EC 4.2.1.46). Catalysed by dTDP-glucose 4,6-dehydratase: rfbB (EHF32_00810).
3) dTDP-4-oxo-6-deoxy-D-glucose <=> dTDP-4-dehydro-beta-L-rhamnose. Reaction R06514.
4) dTDP-4-dehydro-beta-L-rhamnose <=> dTDP-L-rhamnose. Reaction R02777.

[Trehalose biosynthesis, D-glucose-1P => trehalose (module M00565, partly present)]
1) D-Glucose 1-phosphate <=> ADP-glucose. ATP + D-Glucose 1-phosphate <=> Diphosphate + ADP-glucose (R00948, EC 2.7.7.27). Catalysed by glucose-1-phosphate adenylyltransferase: glgC (EHF32_04625).
2) ADP-glucose <=> Amylose. Reaction R02421.
3) Amylose <=> Starch (R02110, EC 2.4.1.18). Catalysed by 1,4-alpha-glucan branching enzyme: glgB (EHF32_05175).
4) Starch <=> Maltodextrin. Starch + n H2O <=> (n+1) Maltodextrin (R11261, EC 3.2.1.68). Catalysed by isoamylase: glgX (EHF32_05165), glgX (EHF32_10435).
5) Maltodextrin <=> 1-alpha-D-[(1->4)-alpha-D-Glucosyl](n-1)-alpha-D-glucopyranoside (R01824, EC 5.4.99.15). Catalysed by (1->4)-alpha-D-glucan 1-alpha-D-glucosylmutase: treY (EHF32_10430).
6) 1-alpha-D-[(1->4)-alpha-D-Glucosyl](n-1)-alpha-D-glucopyranoside <=> alpha,alpha-Trehalose. 1-alpha-D-[(1->4)-alpha-D-Glucosyl](n-1)-alpha-D-glucopyranoside + H2O <=> alpha,alpha-Trehalose + Maltodextrin (R11256, EC 3.2.1.141). Catalysed by maltooligosyltrehalose trehalohydrolase: treZ (EHF32_10425).

[Further reactions]
Acetyl-CoA <=> Acetoacetyl-CoA. 2 Acetyl-CoA <=> CoA + Acetoacetyl-CoA (R00238, EC 2.3.1.9). Catalysed by acetyl-CoA C-acetyltransferase: EHF32_05790.
(R)-Mevalonate <=> (R)-5-Phosphomevalonate. ATP + (R)-Mevalonate <=> ADP + (R)-5-Phosphomevalonate (R02245, EC 2.7.1.36). Catalysed by mevalonate kinase: mvk (EHF32_04270).
Isochorismate <=> 2-Succinyl-5-enolpyruvyl-6-hydroxy-3-cyclohexene-1-carboxylate. Isochorismate + 2-Oxoglutarate <=> 2-Succinyl-5-enolpyruvyl-6-hydroxy-3-cyclohexene-1-carboxylate + CO2 (R08165, EC 2.2.1.9). Catalysed by 2-succinyl-5-enolpyruvyl-6-hydroxy-3-cyclohexene-1-carboxylate synthase: menD (EHF32_09275).
5-Aminolevulinate <=> Porphobilinogen. 2 5-Aminolevulinate <=> Porphobilinogen + 2 H2O (R00036, EC 4.2.1.24). Catalysed by porphobilinogen synthase: hemB (EHF32_14180).
Uroporphyrinogen III <=> Coproporphyrinogen III. Uroporphyrinogen III <=> Coproporphyrinogen III + 4 CO2 (R03197, EC 4.1.1.37). Catalysed by uroporphyrinogen decarboxylase: hemE (EHF32_14220).
Protoporphyrinogen IX <=> Protoporphyrin. Protoporphyrinogen IX + 3 Oxygen <=> Protoporphyrin + 3 Hydrogen peroxide (R03222, EC 1.3.3.4). Catalysed by protoporphyrinogen/coproporphyrinogen III oxidase: hemG (EHF32_14215).
Glycolate + Oxygen <=> Glyoxylate + Hydrogen peroxide (R00475, EC 1.1.3.15). Catalysed by glycolate dehydrogenase FAD-linked subunit: EHF32_00405.
Glycine <=> Ammonia. Glycine + Tetrahydrofolate + NAD+ <=> 5,10-Methylenetetrahydrofolate + Ammonia + CO2 + NADH + H+ (R01221, EC 1.4.1.27). Catalysed by glycine cleavage system P protein (glycine dehydrogenase): gcvP (EHF32_06475); dihydrolipoyl dehydrogenase: lpdA (EHF32_02775), lpdA (EHF32_03830); glycine cleavage system H protein: gcvH (EHF32_06480).
GTP <=> 2,5-Diamino-6-(5-phospho-D-ribosylamino)pyrimidin-4(3H)-one. GTP + 4 H2O <=> Formate + 2,5-Diamino-6-(5-phospho-D-ribosylamino)pyrimidin-4(3H)-one + 2 Orthophosphate (R00425, EC 3.5.4.25). Catalysed by 3,4-dihydroxy 2-butanone 4-phosphate synthase / GTP cyclohydrolase II: ribA (EHF32_00545).
2,5-Diamino-6-(5-phospho-D-ribosylamino)pyrimidin-4(3H)-one <=> 5-Amino-6-(5'-phosphoribosylamino)uracil. 2,5-Diamino-6-(5-phospho-D-ribosylamino)pyrimidin-4(3H)-one + H2O <=> 5-Amino-6-(5'-phosphoribosylamino)uracil + Ammonia (R03459, EC 3.5.4.26). Catalysed by diaminohydroxyphosphoribosylaminopyrimidine deaminase / 5-amino-6-(5-phosphoribosylamino)uracil reductase: ribD (EHF32_00555).
5-Amino-6-(5'-phosphoribosylamino)uracil <=> 5-Amino-6-(5'-phospho-D-ribitylamino)uracil. 5-Amino-6-(5'-phospho-D-ribitylamino)uracil + NADP+ <=> 5-Amino-6-(5'-phosphoribosylamino)uracil + NADPH + H+ (R03458, EC 1.1.1.193). Catalysed by diaminohydroxyphosphoribosylaminopyrimidine deaminase / 5-amino-6-(5-phosphoribosylamino)uracil reductase: ribD.
D-Ribulose 5-phosphate <=> L-3,4-Dihydroxybutan-2-one 4-phosphate. D-Ribulose 5-phosphate <=> L-3,4-Dihydroxybutan-2-one 4-phosphate + Formate (R07281, EC 4.1.99.12). Catalysed by 3,4-dihydroxy 2-butanone 4-phosphate synthase / GTP cyclohydrolase II: ribA.
Demethylmenaquinol <=> Menaquinol. Demethylmenaquinol + S-Adenosyl-L-methionine <=> Menaquinol + S-Adenosyl-L-homocysteine (R09736, EC 2.1.1.163). Catalysed by demethylmenaquinone methyltransferase / 2-methoxy-6-polyprenyl-1,4-benzoquinol methylase: EHF32_09265.
2-Methoxy-6-all-trans-polyprenyl-1,4-benzoquinol <=> 5-Methoxy-2-methyl-3-(all-trans-polyprenyl)benzene-1,4-diol. S-Adenosyl-L-methionine + 2-Methoxy-6-all-trans-polyprenyl-1,4-benzoquinol <=> S-Adenosyl-L-homocysteine + 5-Methoxy-2-methyl-3-(all-trans-polyprenyl)benzene-1,4-diol (R09737, EC 2.1.1.201). Catalysed by demethylmenaquinone methyltransferase / 2-methoxy-6-polyprenyl-1,4-benzoquinol methylase: EHF32_09265.
D-Mannose 1-phosphate <=> GDP-mannose. GTP + D-Mannose 1-phosphate <=> Diphosphate + GDP-mannose (R00885, EC 2.7.7.13). Catalysed by mannose-1-phosphate guanylyltransferase: EHF32_00620.
D-Glyceraldehyde 3-phosphate + Pyruvate <=> 1-Deoxy-D-xylulose 5-phosphate. Pyruvate + D-Glyceraldehyde 3-phosphate <=> 1-Deoxy-D-xylulose 5-phosphate + CO2 (R05636, EC 2.2.1.7). Catalysed by 1-deoxy-D-xylulose-5-phosphate synthase: dxs (EHF32_03930).
meso-2,6-Diaminoheptanedioate <=> L-Lysine. meso-2,6-Diaminoheptanedioate <=> L-Lysine + CO2 (R00451, EC 4.1.1.20). Catalysed by diaminopimelate decarboxylase: lysA (EHF32_01375).
3-Dehydroquinate <=> 3-Dehydroshikimate. 3-Dehydroquinate <=> 3-Dehydroshikimate + H2O (R03084, EC 4.2.1.10). Catalysed by 3-dehydroquinate dehydratase II: aroQ (EHF32_04210).
Shikimate 3-phosphate <=> 5-O-(1-Carboxyvinyl)-3-phosphoshikimate. Phosphoenolpyruvate + Shikimate 3-phosphate <=> Orthophosphate + 5-O-(1-Carboxyvinyl)-3-phosphoshikimate (R03460, EC 2.5.1.19). Catalysed by 3-phosphoshikimate 1-carboxyvinyltransferase: aroA (EHF32_01090).
5-O-(1-Carboxyvinyl)-3-phosphoshikimate <=> Chorismate. 5-O-(1-Carboxyvinyl)-3-phosphoshikimate <=> Chorismate + Orthophosphate (R01714, EC 4.2.3.5). Catalysed by chorismate synthase: EHF32_04195.
(R)-5-Diphosphomevalonate <=> Isopentenyl diphosphate. ATP + (R)-5-Diphosphomevalonate <=> ADP + Orthophosphate + Isopentenyl diphosphate + CO2 (R01121, EC 4.1.1.33). Catalysed by diphosphomevalonate decarboxylase: mvaD (EHF32_04265).
N-(5-Phospho-D-ribosyl)anthranilate <=> 1-(2-Carboxyphenylamino)-1-deoxy-D-ribulose 5-phosphate (R03509, EC 5.3.1.24). Catalysed by phosphoribosyl isomerase A: priA.
1-(2-Carboxyphenylamino)-1-deoxy-D-ribulose 5-phosphate <=> Indoleglycerol phosphate. 1-(2-Carboxyphenylamino)-1-deoxy-D-ribulose 5-phosphate <=> Indoleglycerol phosphate + CO2 + H2O (R03508, EC 4.1.1.48). Catalysed by indole-3-glycerol phosphate synthase: trpC (EHF32_04375).
(R)-Pantoate + beta-Alanine <=> Pantothenate. ATP + (R)-Pantoate + beta-Alanine <=> AMP + Diphosphate + Pantothenate (R02473, EC 6.3.2.1). Catalysed by pantoate--beta-alanine ligase: panC (EHF32_11130).
Prephenate <=> Phenylpyruvate. Prephenate <=> Phenylpyruvate + H2O + CO2 (R01373, EC 4.2.1.51). Catalysed by prephenate dehydratase: pheA (EHF32_14720).
Phenylpyruvate <=> L-Phenylalanine. L-Phenylalanine + 2-Oxoglutarate <=> Phenylpyruvate + L-Glutamate (R00694, EC 2.6.1.1). Catalysed by aspartate aminotransferase: EHF32_08985.
L-Arogenate <=> L-Phenylalanine. L-Arogenate <=> L-Phenylalanine + H2O + CO2 (R00691, EC 4.2.1.51). Catalysed by prephenate dehydratase: pheA.
cis-beta-D-Glucosyl-2-hydroxycinnamate <=> cis-2-Hydroxycinnamate. cis-beta-D-Glucosyl-2-hydroxycinnamate + H2O <=> cis-2-Hydroxycinnamate + D-Glucose (R04998, EC 3.2.1.21). Catalysed by beta-glucosidase: EHF32_03380, EHF32_08895, EHF32_14625; beta-glucosidase: EHF32_09525.
Acetaldehyde <=> Acetate. Acetaldehyde + NADP+ + H2O <=> Acetate + NADPH + H+ (R00711, EC 1.2.1.-). Catalysed by aldehyde dehydrogenase: EHF32_12680.
Malonyl-CoA <=> Dodecanoyl-[acyl-carrier protein]. Malonyl-CoA + Acetyl-CoA <=> Dodecanoyl-[acyl-carrier protein] (R11671). Catalysed by 3-oxoacyl-[acyl-carrier protein] reductase: EHF32_04640.
L-Aspartate <=> Oxaloacetate. L-Aspartate + 2-Oxoglutarate <=> Oxaloacetate + L-Glutamate (R00355, EC 2.6.1.1). Catalysed by aspartate aminotransferase: EHF32_08985.
Phosphoenolpyruvate + Glycerone <=> Pyruvate + Glycerone phosphate (R01012, EC 2.7.1.121). Catalysed by phosphoenolpyruvate---glycerone phosphotransferase subunit DhaK: dhaK (EHF32_01550).
Pyruvate <=> Phosphoenolpyruvate. ATP + Pyruvate <=> ADP + Phosphoenolpyruvate (R00200, EC 2.7.1.40). Catalysed by pyruvate kinase: pyk (EHF32_04410).
Pyruvate <=> Acetyl-CoA. Pyruvate + CoA + NAD+ <=> Acetyl-CoA + CO2 + NADH + H+ (R00209, EC 1.2.1.104). Catalysed by pyruvate dehydrogenase E1 component: aceE (EHF32_03670); dihydrolipoyl dehydrogenase: lpdA; pyruvate dehydrogenase E2 component (dihydrolipoyllysine-residue acetyltransferase): sucB (EHF32_03825).
Oxaloacetate <=> Phosphoenolpyruvate. GTP + Oxaloacetate <=> GDP + Phosphoenolpyruvate + CO2 (R00431, EC 4.1.1.32). Catalysed by phosphoenolpyruvate carboxykinase (GTP): EHF32_00520.
Oxaloacetate <=> Phosphoenolpyruvate. ITP + Oxaloacetate <=> IDP + Phosphoenolpyruvate + CO2 (R00726, EC 4.1.1.32). Catalysed by phosphoenolpyruvate carboxykinase (GTP): EHF32_00520.
Sinapyl alcohol <=> Syringyl lignin (R03919, EC 1.11.1.21). Catalysed by catalase-peroxidase: katG (EHF32_00960).
L-Tyrosine <=> 3-(4-Hydroxyphenyl)pyruvate. L-Tyrosine + 2-Oxoglutarate <=> 3-(4-Hydroxyphenyl)pyruvate + L-Glutamate (R00734, EC 2.6.1.1). Catalysed by aspartate aminotransferase: EHF32_08985.
Coniferyl alcohol <=> Guaiacyl lignin (R02596, EC 1.11.1.21). Catalysed by catalase-peroxidase: katG.
4-Coumaryl alcohol <=> p-Hydroxyphenyl lignin (R04007, EC 1.11.1.21). Catalysed by catalase-peroxidase: katG.
Dimethylallyl diphosphate <=> tRNA containing 6-isopentenyladenosine. Dimethylallyl diphosphate + tRNA adenine <=> Diphosphate + tRNA containing 6-isopentenyladenosine (R01122, EC 2.5.1.75). Catalysed by tRNA dimethylallyltransferase: miaA (EHF32_02085).
L-Valine <=> 3-Methyl-2-oxobutanoic acid. L-Valine + Pyruvate <=> 3-Methyl-2-oxobutanoic acid + L-Alanine (R01215, EC 2.6.1.66). Catalysed by alanine-synthesizing transaminase: EHF32_01035.
2-Oxoglutarate <=> Succinyl-CoA. 2-Oxoglutarate + CoA + NAD+ <=> Succinyl-CoA + CO2 + NADH + H+ (R08549, EC 1.2.1.105). Catalysed by dihydrolipoyl dehydrogenase: lpdA; multifunctional 2-oxoglutarate metabolism enzyme: EHF32_01115.
L-Glutamate <=> L-Glutamyl 5-phosphate. ATP + L-Glutamate <=> ADP + L-Glutamyl 5-phosphate (R00239, EC 2.7.2.11). Catalysed by glutamate 5-kinase: proB (EHF32_03295).
L-Glutamate <=> N-Acetyl-L-glutamate. Acetyl-CoA + L-Glutamate <=> CoA + N-Acetyl-L-glutamate (R00259, EC 2.3.1.1). Catalysed by glutamate N-acetyltransferase / amino-acid N-acetyltransferase: argJ (EHF32_02245).
N-Acetyl-L-glutamate <=> N-Acetyl-L-glutamate 5-phosphate. ATP + N-Acetyl-L-glutamate <=> ADP + N-Acetyl-L-glutamate 5-phosphate (R02649, EC 2.7.2.8). Catalysed by acetylglutamate kinase: argB (EHF32_02250).
Uroporphyrinogen I <=> Coproporphyrinogen I. Uroporphyrinogen I <=> Coproporphyrinogen I + 4 CO2 (R04972, EC 4.1.1.37). Catalysed by uroporphyrinogen decarboxylase: hemE.
Coproporphyrinogen III <=> Coproporphyrin III. Coproporphyrinogen III + 3 Oxygen <=> Coproporphyrin III + 3 Hydrogen peroxide (R04178, EC 1.3.3.15). Catalysed by protoporphyrinogen/coproporphyrinogen III oxidase: hemG.
Heme O <=> Heme A. Heme O + H2O + 2 Acceptor <=> Heme A + 2 Reduced acceptor (R07412, EC 1.17.99.9). Catalysed by heme a synthase: EHF32_04720.
L-Serine <=> O-Phospho-L-serine. O-Phospho-L-serine + H2O <=> L-Serine + Orthophosphate (R00582, EC 3.1.3.3). Catalysed by phosphoserine phosphatase: serB (EHF32_04630).
L-Cystathionine <=> L-Homocysteine. L-Cystathionine + H2O <=> L-Homocysteine + Ammonia + Pyruvate (R01286, EC 4.4.1.13). Catalysed by cysteine-S-conjugate beta-lyase: EHF32_04690.
2-(2'-Methylthio)ethylmalic acid <=> 3-(2'-Methylthio)ethylmalic acid (R08620, EC 4.2.1.170). Catalysed by 3-isopropylmalate/(R)-2-methylmalate dehydratase large subunit: leuC.
2-Phospho-D-glycerate <=> 3-Phospho-D-glycerate (R01518, EC 5.4.2.11). Catalysed by 2,3-bisphosphoglycerate-dependent phosphoglycerate mutase: EHF32_07985.
Ammonia <=> L-Glutamine. L-Glutamine + H2O <=> L-Glutamate + Ammonia (R00256, EC 3.5.1.2, 6.3.5.5). Catalysed by carbamoyl-phosphate synthase large subunit: EHF32_04300; carbamoyl-phosphate synthase small subunit: EHF32_04295; phosphoribosylformylglycinamidine synthase subunit PurQ / glutaminase: purQ (EHF32_11715).
ATP + Glycerol <=> ADP + sn-Glycerol 3-phosphate (R00847, EC 2.7.1.30). Catalysed by glycerol kinase: glpK (EHF32_01520).
L-Ornithine <=> L-Glutamate 5-semialdehyde. L-Ornithine + 2-Oxoglutarate <=> L-Glutamate 5-semialdehyde + L-Glutamate (R00667, EC 2.6.1.13). Catalysed by ornithine--oxo-acid transaminase: rocD (EHF32_14565).
D-Ribulose 5-phosphate <=> D-Xylulose 5-phosphate (R01529, EC 5.1.3.1). Catalysed by ribulose-phosphate 3-epimerase: rpe (EHF32_04340).
2-Polyprenyl-6-methoxy-1,4-benzoquinone <=> 2-Polyprenyl-3-methyl-6-methoxy-1,4-benzoquinone. 2-Polyprenyl-6-methoxy-1,4-benzoquinone + S-Adenosyl-L-methionine <=> 2-Polyprenyl-3-methyl-6-methoxy-1,4-benzoquinone + S-Adenosyl-L-homocysteine (R08774). Catalysed by demethylmenaquinone methyltransferase / 2-methoxy-6-polyprenyl-1,4-benzoquinol methylase: EHF32_09265.
D-Fructose 1,6-bisphosphate <=> Glycerone phosphate + D-Glyceraldehyde 3-phosphate (R01068, EC 4.1.2.13). Catalysed by fructose-bisphosphate aldolase, class II: EHF32_15170.
D-Glyceraldehyde 3-phosphate <=> 3-Phospho-D-glyceroyl phosphate. D-Glyceraldehyde 3-phosphate + Orthophosphate + NAD+ <=> 3-Phospho-D-glyceroyl phosphate + NADH + H+ (R01061, EC 1.2.1.12). Catalysed by glyceraldehyde 3-phosphate dehydrogenase (phosphorylating): gap (EHF32_04785).
D-Glyceraldehyde 3-phosphate + D-Fructose 6-phosphate <=> D-Erythrose 4-phosphate + D-Xylulose 5-phosphate. D-Fructose 6-phosphate + D-Glyceraldehyde 3-phosphate <=> D-Erythrose 4-phosphate + D-Xylulose 5-phosphate (R01067, EC 2.2.1.1). Catalysed by transketolase: EHF32_04735.
D-Glyceraldehyde 3-phosphate + Sedoheptulose 7-phosphate <=> D-Xylulose 5-phosphate + D-Ribose 5-phosphate. Sedoheptulose 7-phosphate + D-Glyceraldehyde 3-phosphate <=> D-Ribose 5-phosphate + D-Xylulose 5-phosphate (R01641, EC 2.2.1.1). Catalysed by transketolase: EHF32_04735.
D-Glyceraldehyde 3-phosphate + Sedoheptulose 7-phosphate <=> D-Erythrose 4-phosphate + D-Fructose 6-phosphate. Sedoheptulose 7-phosphate + D-Glyceraldehyde 3-phosphate <=> D-Erythrose 4-phosphate + D-Fructose 6-phosphate (R08575, EC 2.2.1.2). Catalysed by transaldolase: tal (EHF32_04740).
D-Fructose 6-phosphate <=> D-Fructose 1,6-bisphosphate. D-Fructose 1,6-bisphosphate + H2O <=> D-Fructose 6-phosphate + Orthophosphate (R00762, EC 3.1.3.11). Catalysed by fructose-1,6-bisphosphatase II: glpX (EHF32_06795).
2-Oxoadipate <=> Glutaryl-CoA. 2-Oxoadipate + CoA + NAD+ <=> Glutaryl-CoA + CO2 + NADH + H+ (R01933, EC 1.2.1.-). Catalysed by dihydrolipoyl dehydrogenase: lpdA.
Glutaryl-CoA <=> Crotonoyl-CoA. Glutaryl-CoA + Electron-transferring flavoprotein <=> Crotonoyl-CoA + Reduced electron-transferring flavoprotein + CO2 (R02488, EC 1.3.8.6). Catalysed by glutaryl-CoA dehydrogenase: EHF32_13980.
Isocitrate <=> Oxalosuccinate. Isocitrate + NADP+ <=> Oxalosuccinate + NADPH + H+ (R01899, EC 1.1.1.42). Catalysed by isocitrate dehydrogenase: EHF32_00365.
Oxalosuccinate <=> 2-Oxoglutarate. Oxalosuccinate <=> 2-Oxoglutarate + CO2 (R00268, EC 1.1.1.42). Catalysed by isocitrate dehydrogenase: EHF32_00365.
(S)-Malate <=> Oxaloacetate. (S)-Malate + Quinone <=> Oxaloacetate + Hydroquinone (R00361, EC 1.1.5.4). Catalysed by malate dehydrogenase (quinone): mqo (EHF32_08320).
alpha-D-Glucose 6-phosphate <=> beta-D-Glucose 6-phosphate (R02739, EC 5.3.1.9). Catalysed by glucose-6-phosphate isomerase: EHF32_04745.
D-Glucono-1,5-lactone 6-phosphate <=> 6-Phospho-D-gluconate. D-Glucono-1,5-lactone 6-phosphate + H2O <=> 6-Phospho-D-gluconate (R02035, EC 3.1.1.31). Catalysed by 6-phosphogluconolactonase: pgl (EHF32_04760), pgl (EHF32_09670).
6-Phospho-D-gluconate <=> D-Ribulose 5-phosphate. 6-Phospho-D-gluconate + NADP+ <=> D-Ribulose 5-phosphate + CO2 + NADPH + H+ (R01528, EC 1.1.1.44). Catalysed by 6-phosphogluconate dehydrogenase: gnd (EHF32_02695), gndA (EHF32_07035).
6-Phospho-D-gluconate <=> D-Ribulose 5-phosphate. 6-Phospho-D-gluconate + NAD+ <=> D-Ribulose 5-phosphate + CO2 + NADH + H+ (R10221, EC 1.1.1.343). Catalysed by 6-phosphogluconate dehydrogenase: gnd, gndA.
alpha-D-Glucose 6-phosphate <=> beta-D-Fructose 6-phosphate (R02740, EC 5.3.1.9). Catalysed by glucose-6-phosphate isomerase: EHF32_04745.
alpha-D-Glucose 6-phosphate <=> D-Fructose 6-phosphate (R13199, EC 5.3.1.9). Catalysed by glucose-6-phosphate isomerase: EHF32_04745.
D-Glucose 6-phosphate <=> D-Fructose 6-phosphate (R00771, EC 5.3.1.9). Catalysed by glucose-6-phosphate isomerase: EHF32_04745.
O-Succinyl-L-homoserine <=> Succinate + L-Cystathionine. O-Succinyl-L-homoserine + L-Cysteine <=> L-Cystathionine + Succinate (R03260, EC 2.5.1.48). Catalysed by cystathionine gamma-synthase: EHF32_15025.
Succinate <=> Succinyl-CoA. ATP + Succinate + CoA <=> ADP + Orthophosphate + Succinyl-CoA (R00405, EC 6.2.1.5). Catalysed by succinyl-CoA synthetase alpha subunit: sucD (EHF32_00290).
Succinate <=> Fumarate. Quinone + Succinate <=> Hydroquinone + Fumarate (R02164, EC 1.3.5.1). Catalysed by succinate dehydrogenase flavoprotein subunit: EHF32_00605; succinate dehydrogenase iron-sulfur subunit: EHF32_00600; succinate dehydrogenase cytochrome b subunit: sdhC (EHF32_00615); succinate dehydrogenase membrane anchor subunit: EHF32_00610.
Aminofructose 6-phosphate <=> Iminoerythrose 4-phosphate. Aminofructose 6-phosphate + D-Ribose 5-phosphate <=> Iminoerythrose 4-phosphate + Sedoheptulose 7-phosphate (R06590, EC 2.2.1.1). Catalysed by transketolase: EHF32_04735.
IMP <=> 1-(5'-Phosphoribosyl)-5-formamido-4-imidazolecarboxamide. IMP + H2O <=> 1-(5'-Phosphoribosyl)-5-formamido-4-imidazolecarboxamide (R01127, EC 3.5.4.10). Catalysed by phosphoribosylaminoimidazolecarboxamide formyltransferase / IMP cyclohydrolase: purH (EHF32_00315).
Xanthosine 5'-phosphate <=> Xanthine. Xanthosine 5'-phosphate + Diphosphate <=> Xanthine + 5-Phospho-alpha-D-ribose 1-diphosphate (R02142, EC 2.4.2.8). Catalysed by hypoxanthine phosphoribosyltransferase: hpt (EHF32_11180).
alpha-D-Glucose <=> beta-D-Glucose (R01602, EC 5.1.3.3). Catalysed by aldose 1-epimerase: EHF32_09870.
Prunasin <=> Mandelonitrile. Prunasin + H2O <=> Mandelonitrile + D-Glucose (R02558, EC 3.2.1.21). Catalysed by beta-glucosidase: EHF32_03380, EHF32_08895, EHF32_14625; beta-glucosidase: EHF32_09525.
Prunasin <=> Amygdalin. Prunasin + D-Glucose <=> Amygdalin + H2O (R02985, EC 3.2.1.21). Catalysed by beta-glucosidase: EHF32_03380, EHF32_08895, EHF32_14625; beta-glucosidase: EHF32_09525.
5-Phosphoribosylamine <=> 5'-Phosphoribosylglycinamide. ATP + 5-Phosphoribosylamine + Glycine <=> ADP + Orthophosphate + 5'-Phosphoribosylglycinamide (R04144, EC 6.3.4.13). Catalysed by phosphoribosylamine---glycine ligase: purD (EHF32_11645).
5'-Phosphoribosyl-N-formylglycinamide <=> 2-(Formamido)-N1-(5'-phosphoribosyl)acetamidine. ATP + 5'-Phosphoribosyl-N-formylglycinamide + L-Glutamine + H2O <=> ADP + Orthophosphate + 2-(Formamido)-N1-(5'-phosphoribosyl)acetamidine + L-Glutamate (R04463, EC 6.3.5.3). Catalysed by phosphoribosylformylglycinamidine synthase subunit PurS: purS (EHF32_11710); phosphoribosylformylglycinamidine synthase subunit PurQ / glutaminase: purQ; phosphoribosylformylglycinamidine synthase subunit PurL: purL (EHF32_12130).
5-Carboxyamino-1-(5-phospho-D-ribosyl)imidazole <=> 1-(5-Phospho-D-ribosyl)-5-amino-4-imidazolecarboxylate (R07405, EC 5.4.99.18). Catalysed by 5-(carboxyamino)imidazole ribonucleotide mutase: purE (EHF32_00780).
1-(5-Phospho-D-ribosyl)-5-amino-4-imidazolecarboxylate <=> 1-(5'-Phosphoribosyl)-5-amino-4-(N-succinocarboxamide)-imidazole. ATP + 1-(5-Phospho-D-ribosyl)-5-amino-4-imidazolecarboxylate + L-Aspartate <=> ADP + Orthophosphate + 1-(5'-Phosphoribosyl)-5-amino-4-(N-succinocarboxamide)-imidazole (R04591, EC 6.3.2.6). Catalysed by phosphoribosylaminoimidazole-succinocarboxamide synthase: EHF32_11675.
1-(5'-Phosphoribosyl)-5-amino-4-imidazolecarboxamide <=> 1-(5'-Phosphoribosyl)-5-formamido-4-imidazolecarboxamide. 10-Formyltetrahydrofolate + 1-(5'-Phosphoribosyl)-5-amino-4-imidazolecarboxamide <=> Tetrahydrofolate + 1-(5'-Phosphoribosyl)-5-formamido-4-imidazolecarboxamide (R04560, EC 2.1.2.3). Catalysed by phosphoribosylaminoimidazolecarboxamide formyltransferase / IMP cyclohydrolase: purH.
2-Octaprenyl-6-methoxy-1,4-benzoquinone <=> 2-Octaprenyl-3-methyl-6-methoxy-1,4-benzoquinone. 2-Octaprenyl-6-methoxy-1,4-benzoquinone + S-Adenosyl-L-methionine <=> 2-Octaprenyl-3-methyl-6-methoxy-1,4-benzoquinone + S-Adenosyl-L-homocysteine (R04990). Catalysed by demethylmenaquinone methyltransferase / 2-methoxy-6-polyprenyl-1,4-benzoquinol methylase: EHF32_09265.
Links Sinigrin and Sinigrin-6-phosphate. Sinigrin + Protein N(pi)-phospho-L-histidine <=> Sinigrin-6-phosphate + Protein histidine (R13791, EC 2.7.1.-). Catalysed by beta-glucoside PTS system EIICBA component: EHF32_14465.
UDP-glucose <=> D-Glucose 1-phosphate. UTP + D-Glucose 1-phosphate <=> Diphosphate + UDP-glucose (R00289, EC 2.7.7.9). Catalysed by UTP--glucose-1-phosphate uridylyltransferase: galU (EHF32_07520), galU (EHF32_15095).
D-Fructose <=> D-Fructose 6-phosphate. ATP + D-Fructose <=> ADP + D-Fructose 6-phosphate (R00760, EC 2.7.1.4). Catalysed by fructokinase: EHF32_09220.
alpha,alpha'-Trehalose 6-phosphate <=> alpha,alpha-Trehalose. alpha,alpha'-Trehalose 6-phosphate + H2O <=> alpha,alpha-Trehalose + Orthophosphate (R02778, EC 3.1.3.12). Catalysed by trehalose 6-phosphate phosphatase: otsB (EHF32_05775).
(S)-3-Methyl-2-oxopentanoic acid + Enzyme N6-(lipoyl)lysine <=> [Dihydrolipoyllysine-residue (2-methylpropanoyl)transferase] S-(2-methylbutanoyl)dihydrolipoyllysine + CO2 (R04225, EC 1.2.4.4). Catalysed by 2-oxoisovalerate dehydrogenase E1 component subunit beta: EHF32_12990.
Enzyme N6-(dihydrolipoyl)lysine + NAD+ <=> Enzyme N6-(lipoyl)lysine + NADH + H+ (R07618, EC 1.8.1.4). Catalysed by dihydrolipoyl dehydrogenase: lpdA.

[Modules complete in this genome]
Valine/isoleucine biosynthesis, pyruvate => valine / 2-oxobutanoate => isoleucine (M00019)
Cysteine biosynthesis, serine => cysteine (M00021)
Shikimate pathway, phosphoenolpyruvate + erythrose-4P => chorismate (M00022)
Histidine biosynthesis, PRPP => histidine (M00026)
Glyoxylate cycle (M00012)
C5 isoprenoid biosynthesis, mevalonate pathway (M00095)
C5 isoprenoid biosynthesis, non-mevalonate pathway (M00096)
Leucine biosynthesis, 2-oxoisovalerate => 2-oxoisocaproate (M00432)
dTDP-L-Rha biosynthesis, Glc-1P => dTDP-L-Rha (M00793)
Ornithine-ammonia cycle (M00978)
